Pathway: Metabolic pathways - Bacteroides thetaiotaomicron 7330 (part 2 of 6)
KEGG pathway btho01100
Organism: Bacteroides thetaiotaomicron 7330 (Prokaryotes > Bacteria > Bacteroidota > Bacteroides)
Genes are placed on KEGG's reference pathway by orthology. The organism may not use every step.

[De novo pyrimidine biosynthesis, glutamine (+ PRPP) => UMP (module M00051, complete in this genome)]
2) Carbamoyl phosphate <=> N-Carbamoyl-L-aspartate. Carbamoyl phosphate + L-Aspartate <=> Orthophosphate + N-Carbamoyl-L-aspartate (R01397, EC 2.1.3.2). Catalysed by aspartate carbamoyltransferase catalytic subunit: pyrB (Btheta7330_02362); aspartate carbamoyltransferase regulatory subunit: pyrI (Btheta7330_02361).
3) N-Carbamoyl-L-aspartate <=> (S)-Dihydroorotate. (S)-Dihydroorotate + H2O <=> N-Carbamoyl-L-aspartate (R01993, EC 3.5.2.3). Catalysed by dihydroorotase: pyrC (Btheta7330_03125).
4) (S)-Dihydroorotate <=> Orotate. (S)-Dihydroorotate + Fumarate <=> Orotate + Succinate (R01867, EC 1.3.98.1). Catalysed by dihydroorotate dehydrogenase (fumarate): preA (Btheta7330_01888). Alternatively: (S)-Dihydroorotate + Quinone <=> Orotate + Hydroquinone (R01868, EC 1.3.5.2). Catalysed by dihydroorotate dehydrogenase: pyrD_2 (Btheta7330_02624). Alternatively: (S)-Dihydroorotate + NAD+ <=> Orotate + H+ + NADH (R01869, EC 1.3.1.14). Catalysed by dihydroorotate dehydrogenase electron transfer subunit: pyrK (Btheta7330_02523); dihydroorotate dehydrogenase (NAD+) catalytic subunit: pyrD_1 (Btheta7330_02524).
5) Orotate + 5-Phospho-alpha-D-ribose 1-diphosphate <=> Orotidine 5'-phosphate. Orotidine 5'-phosphate + Diphosphate <=> Orotate + 5-Phospho-alpha-D-ribose 1-diphosphate (R01870, EC 2.4.2.10). Catalysed by orotate phosphoribosyltransferase: pyrE (Btheta7330_04565).
6) Orotidine 5'-phosphate <=> UMP. Orotidine 5'-phosphate <=> UMP + CO2 (R00965, EC 4.1.1.23). Catalysed by orotidine-5'-phosphate decarboxylase: Btheta7330_03899.

[Gluconeogenesis, oxaloacetate => fructose-6P (module M00003, complete in this genome)]
1) Oxaloacetate <=> Phosphoenolpyruvate. ATP + Oxaloacetate <=> ADP + Phosphoenolpyruvate + CO2 (R00341, EC 4.1.1.49). Catalysed by phosphoenolpyruvate carboxykinase (ATP): pckA (Btheta7330_00284).
2) Phosphoenolpyruvate <=> 2-Phospho-D-glycerate. Reaction R00658 (eno), as in step 9 of module M00001.
3) 2-Phospho-D-glycerate <=> 3-Phospho-D-glycerate. Reaction R01518 (gpmA_1, gpmA_2, gpmI, Btheta7330_00689), as in step 8 of module M00001.
4) 3-Phospho-D-glycerate <=> 3-Phospho-D-glyceroyl phosphate. Reaction R01512 (pgk), as in step 7 of module M00001.
5) 3-Phospho-D-glyceroyl phosphate <=> D-Glyceraldehyde 3-phosphate. Reaction R01061 (gapA), as in step 6 of module M00001.
6) D-Glyceraldehyde 3-phosphate <=> Glycerone phosphate. Reaction R01015 (tpiA), as in step 5 of module M00001.
7) Glycerone phosphate + D-Glyceraldehyde 3-phosphate <=> D-Fructose 1,6-bisphosphate. Reaction R01068 (fda, fbaB_1, fbaB_2), as in step 4 of module M00001.
8) D-Fructose 1,6-bisphosphate <=> D-Fructose 6-phosphate. D-Fructose 1,6-bisphosphate + H2O <=> D-Fructose 6-phosphate + Orthophosphate (R00762, EC 3.1.3.11). Catalysed by fructose-1,6-bisphosphatase III: fbp (Btheta7330_02860).

[PreQ1 biosynthesis, GTP => 7-Aminomethyl-7-deazaguanine (module M00988, complete in this genome)]
1) GTP <=> Formamidopyrimidine nucleoside triphosphate. Reaction R00428 (folE), as in step 1 of module M00126.
2) Formamidopyrimidine nucleoside triphosphate <=> 2,5-Diaminopyrimidine nucleoside triphosphate. Reaction R05046 (folE), as in step 2 of module M00126.
3) 2,5-Diaminopyrimidine nucleoside triphosphate <=> 2,5-Diamino-6-(5'-triphosphoryl-3',4'-trihydroxy-2'-oxopentyl)-amino-4-oxopyrimidine. Reaction R05048 (folE), as in step 3 of module M00126.
4) 2,5-Diamino-6-(5'-triphosphoryl-3',4'-trihydroxy-2'-oxopentyl)-amino-4-oxopyrimidine <=> 7,8-Dihydroneopterin 3'-triphosphate. Reaction R04639 (folE), as in step 4 of module M00126.
5) 7,8-Dihydroneopterin 3'-triphosphate <=> 6-Carboxy-5,6,7,8-tetrahydropterin. 7,8-Dihydroneopterin 3'-triphosphate + H2O <=> 6-Carboxy-5,6,7,8-tetrahydropterin + Acetaldehyde + Triphosphate (R09959, EC 4.1.2.50). Catalysed by 6-pyruvoyltetrahydropterin/6-carboxytetrahydropterin synthase: queD (Btheta7330_03633).
6) 6-Carboxy-5,6,7,8-tetrahydropterin <=> 7-Carboxy-7-carbaguanine. 6-Carboxy-5,6,7,8-tetrahydropterin <=> 7-Carboxy-7-carbaguanine + Ammonia (R10002, EC 4.3.99.3). Catalysed by 7-carboxy-7-deazaguanine synthase: queE (Btheta7330_03632).
7) 7-Carboxy-7-carbaguanine <=> 7-Cyano-7-carbaguanine. 2 ATP + Ammonia + 7-Carboxy-7-carbaguanine <=> 2 AMP + 2 Diphosphate + 7-Cyano-7-carbaguanine (R09978, EC 6.3.4.20). Catalysed by 7-cyano-7-deazaguanine synthase: queC (Btheta7330_01500).
8) 7-Cyano-7-carbaguanine <=> 7-Aminomethyl-7-carbaguanine. 7-Aminomethyl-7-carbaguanine + 2 NADP+ <=> 7-Cyano-7-carbaguanine + 2 NADPH + 2 H+ (R07605, EC 1.7.1.13). Catalysed by 7-cyano-7-deazaguanine reductase: queF (Btheta7330_01503).

[Tryptophan biosynthesis, chorismate => tryptophan (module M00023, complete in this genome)]
1) Chorismate <=> Anthranilate. Chorismate + Ammonia <=> Anthranilate + Pyruvate + H2O (R00985, EC 4.1.3.27). Catalysed by anthranilate synthase component I: trpE (Btheta7330_02030); anthranilate synthase component II: trpG (Btheta7330_02029). Alternatively: Chorismate + L-Glutamine <=> Anthranilate + Pyruvate + L-Glutamate (R00986, EC 4.1.3.27). Catalysed by anthranilate synthase component I: trpE; anthranilate synthase component II: trpG.
2) Anthranilate <=> N-(5-Phospho-D-ribosyl)anthranilate. N-(5-Phospho-D-ribosyl)anthranilate + Diphosphate <=> Anthranilate + 5-Phospho-alpha-D-ribose 1-diphosphate (R01073, EC 2.4.2.18). Catalysed by anthranilate phosphoribosyltransferase: trpD2 (Btheta7330_02028).
3) N-(5-Phospho-D-ribosyl)anthranilate <=> 1-(2-Carboxyphenylamino)-1-deoxy-D-ribulose 5-phosphate (R03509, EC 5.3.1.24). Catalysed by phosphoribosylanthranilate isomerase: trpF (Btheta7330_02026).
4) 1-(2-Carboxyphenylamino)-1-deoxy-D-ribulose 5-phosphate <=> Indoleglycerol phosphate. 1-(2-Carboxyphenylamino)-1-deoxy-D-ribulose 5-phosphate <=> Indoleglycerol phosphate + CO2 + H2O (R03508, EC 4.1.1.48). Catalysed by indole-3-glycerol phosphate synthase: trpC (Btheta7330_02027).
5) Indoleglycerol phosphate <=> L-Tryptophan. L-Serine + Indoleglycerol phosphate <=> L-Tryptophan + D-Glyceraldehyde 3-phosphate + H2O (R02722, EC 4.2.1.20). Catalysed by tryptophan synthase alpha chain: trpA (Btheta7330_02025); tryptophan synthase beta chain: trpB_1 (Btheta7330_02031); tryptophan synthase beta chain: trpB_2 (Btheta7330_03328).

[Guanine ribonucleotide biosynthesis, IMP => GDP,GTP (module M00050, complete in this genome)]
1) IMP <=> Xanthosine 5'-phosphate. IMP + NAD+ + H2O <=> Xanthosine 5'-phosphate + NADH + H+ (R01130, EC 1.1.1.205). Catalysed by IMP dehydrogenase: guaB (Btheta7330_00432).
2) Xanthosine 5'-phosphate <=> GMP. ATP + Xanthosine 5'-phosphate + Ammonia <=> AMP + Diphosphate + GMP (R01230, EC 6.3.5.2). Catalysed by GMP synthase (glutamine-hydrolysing): guaA_1 (Btheta7330_00576), guaA_2 (Btheta7330_03839). Alternatively: ATP + Xanthosine 5'-phosphate + L-Glutamine + H2O <=> AMP + Diphosphate + GMP + L-Glutamate (R01231, EC 6.3.5.2). Catalysed by GMP synthase (glutamine-hydrolysing): guaA_1, guaA_2.
3) GMP <=> GDP. ATP + GMP <=> ADP + GDP (R00332, EC 2.7.4.8). Catalysed by guanylate kinase: gmk (Btheta7330_01036).
4) GDP <=> GTP. ATP + GDP <=> ADP + GTP (R00330, EC 2.7.4.6). Catalysed by nucleoside-diphosphate kinase: ndk (Btheta7330_00518).

[Pyrimidine ribonucleotide biosynthesis, UMP => UDP/UTP,CDP/CTP (module M00052, complete in this genome)]
1) UMP <=> UDP. ATP + UMP <=> ADP + UDP (R00158, EC 2.7.4.22). Catalysed by uridylate kinase: pyrH (Btheta7330_00800).
2) UDP <=> UTP. ATP + UDP <=> ADP + UTP (R00156, EC 2.7.4.6). Catalysed by nucleoside-diphosphate kinase: ndk.
3) UTP <=> CTP. ATP + UTP + Ammonia <=> ADP + Orthophosphate + CTP (R00571, EC 6.3.4.2). Catalysed by CTP synthase: pyrG (Btheta7330_02096). Alternatively: ATP + UTP + L-Glutamine + H2O <=> ADP + Orthophosphate + CTP + L-Glutamate (R00573, EC 6.3.4.2). Catalysed by CTP synthase: pyrG.
4) CTP <=> CDP. ATP + CDP <=> ADP + CTP (R00570, EC 2.7.4.6). Catalysed by nucleoside-diphosphate kinase: ndk.

[NAD biosynthesis, aspartate => quinolinate => NAD (module M00115, complete in this genome)]
1) L-Aspartate <=> Iminoaspartate. L-Aspartate + Oxygen <=> Iminoaspartate + Hydrogen peroxide (R00481, EC 1.4.3.16). Catalysed by L-aspartate oxidase: nadB (Btheta7330_05122).
2) Iminoaspartate <=> Quinolinate. Quinolinate + 2 H2O + Orthophosphate <=> Iminoaspartate + Glycerone phosphate (R04292, EC 2.5.1.72). Catalysed by quinolinate synthase: nadA (Btheta7330_05135).
3) Quinolinate <=> Nicotinate D-ribonucleotide. Nicotinate D-ribonucleotide + Diphosphate + CO2 <=> Quinolinate + 5-Phospho-alpha-D-ribose 1-diphosphate (R03348, EC 2.4.2.19). Catalysed by nicotinate-nucleotide pyrophosphorylase (carboxylating): nadC (Btheta7330_01507).
4) Nicotinate D-ribonucleotide <=> Deamino-NAD+. ATP + Nicotinate D-ribonucleotide <=> Diphosphate + Deamino-NAD+ (R03005, EC 2.7.7.18). Catalysed by nicotinate-nucleotide adenylyltransferase: nadD (Btheta7330_01035).
5) Deamino-NAD+ <=> NAD+. ATP + Deamino-NAD+ + L-Glutamine + H2O <=> AMP + Diphosphate + NAD+ + L-Glutamate (R00257, EC 6.3.5.1). Catalysed by NAD+ synthase (glutamine-hydrolysing): nadE (Btheta7330_03157).

[Pantothenate biosynthesis, valine/L-aspartate => pantothenate (module M00119, complete in this genome)]
1) L-Valine <=> 3-Methyl-2-oxobutanoic acid. Reaction R01214 (ilvE), as in step 5 of module M00019.
2) 3-Methyl-2-oxobutanoic acid <=> 2-Dehydropantoate. 5,10-Methylenetetrahydrofolate + 3-Methyl-2-oxobutanoic acid + H2O <=> Tetrahydrofolate + 2-Dehydropantoate (R01226, EC 2.1.2.11). Catalysed by 3-methyl-2-oxobutanoate hydroxymethyltransferase: panB (Btheta7330_02288).
3) 2-Dehydropantoate <=> (R)-Pantoate. (R)-Pantoate + NADP+ <=> 2-Dehydropantoate + NADPH + H+ (R02472, EC 1.1.1.169). Catalysed by 2-dehydropantoate 2-reductase: Btheta7330_00005.
4) New starting compound: L-Aspartate <=> beta-Alanine. L-Aspartate <=> beta-Alanine + CO2 (R00489, EC 4.1.1.11, 4.1.1.15). Catalysed by aspartate 1-decarboxylase: panD (Btheta7330_03790); glutamate decarboxylase: gadB (Btheta7330_04430).
5) (R)-Pantoate + beta-Alanine <=> Pantothenate. ATP + (R)-Pantoate + beta-Alanine <=> AMP + Diphosphate + Pantothenate (R02473, EC 6.3.2.1). Catalysed by pantoate--beta-alanine ligase: panC (Btheta7330_03791).

[Coenzyme A biosynthesis, pantothenate => CoA (module M00120, complete in this genome)]
1) Pantothenate <=> D-4'-Phosphopantothenate. ATP + Pantothenate <=> ADP + D-4'-Phosphopantothenate (R03018, EC 2.7.1.33). Catalysed by type III pantothenate kinase: coaX (Btheta7330_03734).
2) D-4'-Phosphopantothenate <=> (R)-4'-Phosphopantothenoyl-L-cysteine. CTP + D-4'-Phosphopantothenate + L-Cysteine <=> CMP + Diphosphate + (R)-4'-Phosphopantothenoyl-L-cysteine (R04231, EC 6.3.2.5). Catalysed by phosphopantothenoylcysteine decarboxylase / phosphopantothenate---cysteine ligase: coaBC (Btheta7330_01860).
3) (R)-4'-Phosphopantothenoyl-L-cysteine <=> Pantetheine 4'-phosphate. (R)-4'-Phosphopantothenoyl-L-cysteine <=> Pantetheine 4'-phosphate + CO2 (R03269, EC 4.1.1.36). Catalysed by phosphopantothenoylcysteine decarboxylase / phosphopantothenate---cysteine ligase: coaBC.
4) Pantetheine 4'-phosphate <=> Dephospho-CoA. ATP + Pantetheine 4'-phosphate <=> Diphosphate + Dephospho-CoA (R03035, EC 2.7.7.3). Catalysed by pantetheine-phosphate adenylyltransferase: coaD (Btheta7330_00086).
5) Dephospho-CoA <=> CoA. ATP + Dephospho-CoA <=> ADP + CoA (R00130, EC 2.7.1.24). Catalysed by dephospho-CoA kinase: coaE (Btheta7330_03384).

[Biotin biosynthesis, pimeloyl-ACP/CoA => biotin (module M00123, complete in this genome)]
1) Pimeloyl-[acyl-carrier protein] <=> 8-Amino-7-oxononanoate. Pimeloyl-[acyl-carrier protein] + L-Alanine <=> 8-Amino-7-oxononanoate + Acyl-carrier protein + CO2 (R10124, EC 2.3.1.47). Catalysed by 8-amino-7-oxononanoate synthase: bioF_1 (Btheta7330_01772).
2) New starting compound: Pimeloyl-CoA <=> 8-Amino-7-oxononanoate. Pimeloyl-CoA + L-Alanine <=> 8-Amino-7-oxononanoate + CoA + CO2 (R03210, EC 2.3.1.47). Catalysed by 8-amino-7-oxononanoate synthase: bioF_1.
3) 8-Amino-7-oxononanoate <=> 7,8-Diaminononanoate. S-Adenosyl-L-methionine + 8-Amino-7-oxononanoate <=> S-Adenosyl-4-methylthio-2-oxobutanoate + 7,8-Diaminononanoate (R03231, EC 2.6.1.62). Catalysed by adenosylmethionine---8-amino-7-oxononanoate aminotransferase: bioA (Btheta7330_01773).
4) 7,8-Diaminononanoate <=> Dethiobiotin. ATP + 7,8-Diaminononanoate + CO2 <=> ADP + Orthophosphate + Dethiobiotin (R03182, EC 6.3.3.3). Catalysed by dethiobiotin synthetase: bioD1 (Btheta7330_01769).
5) Dethiobiotin <=> Biotin. Dethiobiotin + Sulfur donor + 2 S-Adenosyl-L-methionine + 2 e- + 2 H+ <=> Biotin + 2 L-Methionine + 2 5'-Deoxyadenosine (R01078, EC 2.8.1.6). Catalysed by biotin synthase: bioB (Btheta7330_01175).

[Galacturonate degradation, bacteria, galacturonate => pyruvate + glyceraldehyde-3P (module M00631, complete in this genome)]
1) D-Galacturonate <=> D-Tagaturonate (R01983, EC 5.3.1.12). Catalysed by glucuronate isomerase: uxaC (Btheta7330_02448).
2) D-Tagaturonate <=> D-Altronate. D-Altronate + NAD+ <=> D-Tagaturonate + NADH + H+ (R02555, EC 1.1.1.58). Catalysed by tagaturonate reductase: uxaB (Btheta7330_02450).
3) D-Altronate <=> 2-Dehydro-3-deoxy-D-gluconate. D-Altronate <=> 2-Dehydro-3-deoxy-D-gluconate + H2O (R01540, EC 4.2.1.7). Catalysed by altronate hydrolase: uxaA (Btheta7330_01983).
4) 2-Dehydro-3-deoxy-D-gluconate <=> 2-Dehydro-3-deoxy-6-phospho-D-gluconate. ATP + 2-Dehydro-3-deoxy-D-gluconate <=> ADP + 2-Dehydro-3-deoxy-6-phospho-D-gluconate (R01541, EC 2.7.1.45). Catalysed by 2-dehydro-3-deoxygluconokinase: kdgK (Btheta7330_01985).
5) 2-Dehydro-3-deoxy-6-phospho-D-gluconate <=> Pyruvate + D-Glyceraldehyde 3-phosphate. 2-Dehydro-3-deoxy-6-phospho-D-gluconate <=> D-Glyceraldehyde 3-phosphate + Pyruvate (R05605, EC 4.1.2.14). Catalysed by 2-dehydro-3-deoxyphosphogluconate aldolase / (4S)-4-hydroxy-2-oxoglutarate aldolase: kdgA (Btheta7330_01986).

[Adenine ribonucleotide biosynthesis, IMP => ADP,ATP (module M00049, complete in this genome)]
1) IMP <=> N6-(1,2-Dicarboxyethyl)-AMP. GTP + IMP + L-Aspartate <=> GDP + Orthophosphate + N6-(1,2-Dicarboxyethyl)-AMP (R01135, EC 6.3.4.4). Catalysed by adenylosuccinate synthase: purA (Btheta7330_01167).
2) N6-(1,2-Dicarboxyethyl)-AMP <=> AMP. N6-(1,2-Dicarboxyethyl)-AMP <=> Fumarate + AMP (R01083, EC 4.3.2.2). Catalysed by adenylosuccinate lyase: purB (Btheta7330_00462).
3) AMP <=> ADP. ATP + AMP <=> 2 ADP (R00127, EC 2.7.4.3). Catalysed by adenylate kinase: adk (Btheta7330_03712).
4) ADP <=> ATP. ATP + NDP <=> ADP + Nucleoside triphosphate (R00331, EC 2.7.4.6). Catalysed by nucleoside-diphosphate kinase: ndk.

[CMP-KDO biosynthesis, ribulose-5P => CMP-KDO (module M00063, complete in this genome)]
1) D-Ribulose 5-phosphate <=> D-Arabinose 5-phosphate. D-Arabinose 5-phosphate <=> D-Ribulose 5-phosphate (R01530, EC 5.3.1.13). Catalysed by arabinose-5-phosphate isomerase: kdsD (Btheta7330_04994).
2) D-Arabinose 5-phosphate <=> 3-Deoxy-D-manno-octulosonate 8-phosphate. 3-Deoxy-D-manno-octulosonate 8-phosphate + Orthophosphate <=> Phosphoenolpyruvate + D-Arabinose 5-phosphate + H2O (R03254, EC 2.5.1.55). Catalysed by 2-dehydro-3-deoxyphosphooctonate aldolase (KDO 8-P synthase): kdsA (Btheta7330_03778).
3) 3-Deoxy-D-manno-octulosonate 8-phosphate <=> 3-Deoxy-D-manno-octulosonate. 3-Deoxy-D-manno-octulosonate 8-phosphate + H2O <=> 3-Deoxy-D-manno-octulosonate + Orthophosphate (R03350, EC 3.1.3.45). Catalysed by 3-deoxy-D-manno-octulosonate 8-phosphate phosphatase (KDO 8-P phosphatase): kdsC (Btheta7330_01341).
4) 3-Deoxy-D-manno-octulosonate <=> CMP-3-deoxy-D-manno-octulosonate. CTP + 3-Deoxy-D-manno-octulosonate <=> Diphosphate + CMP-3-deoxy-D-manno-octulosonate (R03351, EC 2.7.7.38). Catalysed by 3-deoxy-manno-octulosonate cytidylyltransferase (CMP-KDO synthetase): kpsU (Btheta7330_02365).

[C1-unit interconversion, prokaryotes (module M00140, complete in this genome)]
1) Tetrahydrofolate <=> 5,10-Methylenetetrahydrofolate. 5,10-Methylenetetrahydrofolate + Glycine + H2O <=> Tetrahydrofolate + L-Serine (R00945, EC 2.1.2.1). Catalysed by glycine hydroxymethyltransferase: glyA (Btheta7330_02358).
2) 5,10-Methylenetetrahydrofolate <=> 5,10-Methenyltetrahydrofolate. 5,10-Methylenetetrahydrofolate + NADP+ <=> 5,10-Methenyltetrahydrofolate + NADPH (R01220, EC 1.5.1.5). Catalysed by methylenetetrahydrofolate dehydrogenase (NADP+) / methenyltetrahydrofolate cyclohydrolase: folD (Btheta7330_01454).
3) 5,10-Methenyltetrahydrofolate <=> 10-Formyltetrahydrofolate. 5,10-Methenyltetrahydrofolate + H2O <=> 10-Formyltetrahydrofolate + H+ (R01655, EC 3.5.4.9). Catalysed by methylenetetrahydrofolate dehydrogenase (NADP+) / methenyltetrahydrofolate cyclohydrolase: folD; methenyltetrahydrofolate cyclohydrolase: fchA (Btheta7330_00395).
4) 10-Formyltetrahydrofolate <=> Tetrahydrofolate. Tetrahydrofolate + Formate + ATP <=> ADP + Orthophosphate + 10-Formyltetrahydrofolate (R00943, EC 6.3.4.3). Catalysed by formate--tetrahydrofolate ligase: fhs (Btheta7330_02357).

[Histidine degradation, histidine => N-formiminoglutamate => glutamate (module M00045, complete in this genome)]
1) L-Histidine <=> Urocanate. L-Histidine <=> Urocanate + Ammonia (R01168, EC 4.3.1.3). Catalysed by histidine ammonia-lyase: hutH (Btheta7330_00396).
2) Urocanate <=> 4-Imidazolone-5-propanoate. 4-Imidazolone-5-propanoate <=> Urocanate + H2O (R02914, EC 4.2.1.49). Catalysed by urocanate hydratase: hutU (Btheta7330_00392).
3) 4-Imidazolone-5-propanoate <=> N-Formimino-L-glutamate. 4-Imidazolone-5-propanoate + H2O <=> N-Formimino-L-glutamate (R02288, EC 3.5.2.7). Catalysed by imidazolonepropionase: hutI (Btheta7330_00394).
4) N-Formimino-L-glutamate <=> N-Formyl-L-glutamate. Reaction R02286. No gene is listed for this step.
5) N-Formyl-L-glutamate <=> L-Glutamate. Reaction R00525. No gene is listed for this step.
- Alternative to steps 4-5: N-Formimino-L-glutamate <=> L-Glutamate. 5-Formiminotetrahydrofolate + L-Glutamate <=> Tetrahydrofolate + N-Formimino-L-glutamate (R02287, EC 2.1.2.5). Catalysed by glutamate formiminotransferase / 5-formyltetrahydrofolate cyclo-ligase: Btheta7330_00393.

[Isoleucine biosynthesis, pyruvate => 2-oxobutanoate (module M00535, complete in this genome)]
1) Pyruvate <=> (R)-2-Methylmalate. Acetyl-CoA + Pyruvate + H2O <=> (R)-2-Methylmalate + CoA (R07399, EC 2.3.3.21). Catalysed by (R)-citramalate synthase: leuA_2 (Btheta7330_01153).
2) (R)-2-Methylmalate <=> 2-Methylmaleate. (R)-2-Methylmalate <=> 2-Methylmaleate + H2O (R03896, EC 4.2.1.35). Catalysed by 3-isopropylmalate/(R)-2-methylmalate dehydratase large subunit: leuC (Btheta7330_01151); 3-isopropylmalate/(R)-2-methylmalate dehydratase small subunit: leuD (Btheta7330_01152).
3) 2-Methylmaleate <=> D-erythro-3-Methylmalate. 2-Methylmaleate + H2O <=> D-erythro-3-Methylmalate (R03898, EC 4.2.1.35). Catalysed by 3-isopropylmalate/(R)-2-methylmalate dehydratase large subunit: leuC; 3-isopropylmalate/(R)-2-methylmalate dehydratase small subunit: leuD.
4) D-erythro-3-Methylmalate <=> 2-Oxobutanoate. 2-Oxobutanoate + CO2 + NADH + H+ <=> D-erythro-3-Methylmalate + NAD+ (R00994, EC 1.1.1.85). Catalysed by 3-isopropylmalate dehydrogenase: leuB (Btheta7330_01154).

[Glycine cleavage system (module M00621, complete in this genome)]
1) Glycine + Lipoylprotein <=> [Protein]-S8-aminomethyldihydrolipoyllysine + CO2 (R03425, EC 1.4.4.2). Catalysed by glycine cleavage system P protein (glycine dehydrogenase): gcvP (Btheta7330_02717).
2) [Protein]-S8-aminomethyldihydrolipoyllysine + Tetrahydrofolate <=> Dihydrolipoylprotein + 5,10-Methylenetetrahydrofolate + Ammonia (R04125, EC 2.1.2.10). Catalysed by glycine cleavage system T protein (aminomethyltransferase): gcvT (Btheta7330_03394).
3) Dihydrolipoylprotein <=> Lipoylprotein. Dihydrolipoylprotein + NAD+ <=> Lipoylprotein + NADH + H+ (R03815, EC 1.8.1.4). Catalysed by dihydrolipoyl dehydrogenase: lpd, pdhD.
4) From the substrate of step 2: Glycine + Tetrahydrofolate <=> Ammonia + 5,10-Methylenetetrahydrofolate. Glycine + Tetrahydrofolate + NAD+ <=> 5,10-Methylenetetrahydrofolate + Ammonia + CO2 + NADH + H+ (R01221, EC 1.4.1.27). Catalysed by glycine cleavage system P protein (glycine dehydrogenase): gcvP; dihydrolipoyl dehydrogenase: lpd, pdhD; glycine cleavage system T protein (aminomethyltransferase): gcvT; glycine cleavage system H protein: gcvH (Btheta7330_04378).

[Leucine biosynthesis, 2-oxoisovalerate => 2-oxoisocaproate (module M00432, complete in this genome)]
1) 3-Methyl-2-oxobutanoic acid + Acetyl-CoA <=> alpha-Isopropylmalate. alpha-Isopropylmalate + CoA <=> Acetyl-CoA + 3-Methyl-2-oxobutanoic acid + H2O (R01213, EC 2.3.3.13). Catalysed by 2-isopropylmalate synthase: leuA_1 (Btheta7330_01150).
2) alpha-Isopropylmalate => (2R,3S)-3-Isopropylmalate. alpha-Isopropylmalate <=> 2-Isopropylmaleate + H2O (R03968, EC 4.2.1.33). Catalysed by 3-isopropylmalate/(R)-2-methylmalate dehydratase large subunit: leuC; 3-isopropylmalate/(R)-2-methylmalate dehydratase small subunit: leuD. Then: (2R,3S)-3-Isopropylmalate <=> 2-Isopropylmaleate + H2O (R04001, EC 4.2.1.33). Catalysed by 3-isopropylmalate/(R)-2-methylmalate dehydratase large subunit: leuC; 3-isopropylmalate/(R)-2-methylmalate dehydratase small subunit: leuD.
3) (2R,3S)-3-Isopropylmalate <=> 4-Methyl-2-oxopentanoate. (2R,3S)-3-Isopropylmalate + NAD+ <=> (2S)-2-Isopropyl-3-oxosuccinate + NADH + H+ (R04426, EC 1.1.1.85). Catalysed by 3-isopropylmalate dehydrogenase: leuB. Then: 4-Methyl-2-oxopentanoate + CO2 <=> (2S)-2-Isopropyl-3-oxosuccinate (R01652). Non-enzymatic.

[Pyruvate oxidation, pyruvate => acetyl-CoA (module M00307, complete in this genome)]
1) Pyruvate + Thiamin diphosphate => 2-(alpha-Hydroxyethyl)thiamine diphosphate. Pyruvate + Thiamin diphosphate <=> 2-(alpha-Hydroxyethyl)thiamine diphosphate + CO2 (R00014, EC 2.2.1.6). Catalysed by acetolactate synthase I/II/III large subunit: ilvG; acetolactate synthase I/III small subunit: ilvH.
2) 2-(alpha-Hydroxyethyl)thiamine diphosphate + Enzyme N6-(lipoyl)lysine => [Dihydrolipoyllysine-residue acetyltransferase] S-acetyldihydrolipoyllysine + Thiamin diphosphate. Reaction R03270. No gene is listed for this step.
3) [Dihydrolipoyllysine-residue acetyltransferase] S-acetyldihydrolipoyllysine => Acetyl-CoA + Enzyme N6-(dihydrolipoyl)lysine. Reaction R02569. No gene is listed for this step.
- Alternative to steps 1-3: Pyruvate <=> Acetyl-CoA. Pyruvate + CoA + NAD+ <=> Acetyl-CoA + CO2 + NADH + H+ (R00209, EC 1.2.1.104). Catalysed by dihydrolipoyl dehydrogenase: lpd, pdhD. Alternatively: 2 Reduced ferredoxin + Acetyl-CoA + CO2 + 2 H+ <=> 2 Oxidized ferredoxin + Pyruvate + CoA (R01196, EC 1.2.7.1, 1.2.7.11). Catalysed by 2-oxoglutarate/2-oxoacid ferredoxin oxidoreductase subunit alpha: korA_1, korA_2; 2-oxoglutarate/2-oxoacid ferredoxin oxidoreductase subunit beta: korB_1, korB_2; pyruvate-ferredoxin/flavodoxin oxidoreductase: nifJ (Btheta7330_01267). Alternatively: Pyruvate + CoA + Oxidized flavodoxin <=> Acetyl-CoA + CO2 + Reduced flavodoxin (R10866, EC 1.2.8.1). Catalysed by pyruvate-ferredoxin/flavodoxin oxidoreductase: nifJ.
4) Enzyme N6-(dihydrolipoyl)lysine <=> Enzyme N6-(lipoyl)lysine. Reaction R07618 (lpd, pdhD), as in step 6 of module M00009.

[dTDP-L-Rha biosynthesis, Glc-1P => dTDP-L-Rha (module M00793, complete in this genome)]
1) D-Glucose 1-phosphate <=> dTDP-glucose. dTTP + D-Glucose 1-phosphate <=> Diphosphate + dTDP-glucose (R02328, EC 2.7.7.24). Catalysed by glucose-1-phosphate thymidylyltransferase: rmlA (Btheta7330_01031), rmlA2_1 (Btheta7330_01880), rmlA2_2 (Btheta7330_02899).
2) dTDP-glucose <=> dTDP-4-oxo-6-deoxy-D-glucose. dTDP-glucose <=> dTDP-4-oxo-6-deoxy-D-glucose + H2O (R06513, EC 4.2.1.46). Catalysed by dTDP-glucose 4,6-dehydratase: rffG_1 (Btheta7330_01032), rffG_3 (Btheta7330_02896).
3) dTDP-4-oxo-6-deoxy-D-glucose <=> dTDP-4-dehydro-beta-L-rhamnose (R06514, EC 5.1.3.13). Catalysed by dTDP-4-dehydrorhamnose 3,5-epimerase: rfbC_1 (Btheta7330_01881), rfbC_2 (Btheta7330_02453), rfbC_3 (Btheta7330_02898).
4) dTDP-4-dehydro-beta-L-rhamnose <=> dTDP-L-rhamnose. dTDP-L-rhamnose + NADP+ <=> dTDP-4-dehydro-beta-L-rhamnose + NADPH + H+ (R02777, EC 1.1.1.133). Catalysed by dTDP-4-dehydrorhamnose reductase: rmlD_1 (Btheta7330_01285), strL (Btheta7330_01877), rmlD_2 (Btheta7330_02346), rmlD_3 (Btheta7330_02897).

[Lipoic acid biosynthesis, plants and bacteria, octanoyl-ACP => dihydrolipoyl-E2/H (module M00881, complete in this genome)]
1) Octanoyl-[acp] <=> [Lipoyl-carrier protein E2]-N6-octanoyl-L-lysine. Octanoyl-[acp] + Lipoyl-carrier protein E2 <=> [Lipoyl-carrier protein E2]-N6-octanoyl-L-lysine + Acyl-carrier protein (R12427, EC 2.3.1.181). Catalysed by lipoyl(octanoyl) transferase: lipB (Btheta7330_02705).
2) [Lipoyl-carrier protein E2]-N6-octanoyl-L-lysine <=> Enzyme N6-(dihydrolipoyl)lysine. [Lipoyl-carrier protein E2]-N6-octanoyl-L-lysine + [Fe-S] cluster scaffold protein carrying a [4Fe-4S]2+ cluster + 2 S-Adenosyl-L-methionine + 2 Reduced [2Fe-2S] ferredoxin + 8 H+ <=> Enzyme N6-(dihydrolipoyl)lysine + [Fe-S] cluster scaffold protein + 2 Hydrogen sulfide + 4 Fe2+ + 2 L-Methionine + 2 5'-Deoxyadenosine + 2 Oxidized [2Fe-2S] ferredoxin (R12423, EC 2.8.1.8). Catalysed by lipoyl synthase: lipA (Btheta7330_03915).
3) From the substrate of step 1: Octanoyl-[acp] <=> [Glycine cleavage system H]-N6-octanoyl-L-lysine. Octanoyl-[acp] + Glycine cleavage system H <=> [Glycine cleavage system H]-N6-octanoyl-L-lysine + Acyl-carrier protein (R12428, EC 2.3.1.181). Catalysed by lipoyl(octanoyl) transferase: lipB.
4) [Glycine cleavage system H]-N6-octanoyl-L-lysine <=> Dihydrolipoylprotein. [Glycine cleavage system H]-N6-octanoyl-L-lysine + [Fe-S] cluster scaffold protein carrying a [4Fe-4S]2+ cluster + 2 S-Adenosyl-L-methionine + 2 Reduced [2Fe-2S] ferredoxin + 8 H+ <=> Dihydrolipoylprotein + [Fe-S] cluster scaffold protein + 2 Hydrogen sulfide + 4 Fe2+ + 2 L-Methionine + 2 5'-Deoxyadenosine + 2 Oxidized [2Fe-2S] ferredoxin (R12424, EC 2.8.1.8). Catalysed by lipoyl synthase: lipA.

[UDP-L-FucNAc biosynthesis, UDP-GlcNAc => UDP-L-FucNAc (module M00923, complete in this genome)]
1) UDP-N-acetyl-alpha-D-glucosamine <=> UDP-2-acetamido-2,6-dideoxy-beta-L-arabino-hexos-4-ulose. UDP-N-acetyl-alpha-D-glucosamine <=> UDP-2-acetamido-2,6-dideoxy-beta-L-arabino-hexos-4-ulose + H2O (R09697, EC 4.2.1.115). Catalysed by UDP-N-acetylglucosamine 4,6-dehydratase: capD_1 (Btheta7330_01875), capD_2 (Btheta7330_02107), capD_3 (Btheta7330_02999).
2) UDP-2-acetamido-2,6-dideoxy-beta-L-arabino-hexos-4-ulose <=> UDP-2-acetamido-2,6-dideoxy-beta-L-lyxo-4-hexulose (R12553, EC 1.1.1.367). Catalysed by UDP-2-acetamido-2,6-beta-L-arabino-hexul-4-ose reductase: Btheta7330_02108, Btheta7330_02998.
3) UDP-2-acetamido-2,6-dideoxy-beta-L-lyxo-4-hexulose <=> UDP-2-acetamido-2,6-dideoxy-beta-L-talose. UDP-2-acetamido-2,6-dideoxy-beta-L-lyxo-4-hexulose + NADPH + H+ <=> UDP-2-acetamido-2,6-dideoxy-beta-L-talose + NADP+ (R12552, EC 1.1.1.367). Catalysed by UDP-2-acetamido-2,6-beta-L-arabino-hexul-4-ose reductase: Btheta7330_02108, Btheta7330_02998.
4) UDP-2-acetamido-2,6-dideoxy-beta-L-talose <=> UDP-N-acetyl-beta-L-fucosamine (R10676, EC 5.1.3.28). Catalysed by UDP-N-acetyl-L-fucosamine synthase: wbpI_1 (Btheta7330_01876), wbpI_2 (Btheta7330_02109), wbpI_4 (Btheta7330_02997).

[GDP-DDmanHep biosynthesis, sedoheptulose-7P => GDP-DDmanHep (module M01028, complete in this genome)]
1) Sedoheptulose 7-phosphate <=> D-glycero-alpha-D-manno-Heptose 7-phosphate (R09769, EC 5.3.1.28). Catalysed by D-sedoheptulose 7-phosphate isomerase: gmhA (Btheta7330_02887).
2) D-glycero-alpha-D-manno-Heptose 7-phosphate <=> D-glycero-alpha-D-manno-Heptose 1,7-bisphosphate. D-glycero-alpha-D-manno-Heptose 7-phosphate + ATP <=> D-glycero-alpha-D-manno-Heptose 1,7-bisphosphate + ADP (R09770, EC 2.7.1.168). Catalysed by D-glycero-alpha-D-manno-heptose-7-phosphate kinase: hddA_2 (Btheta7330_02888).
3) D-glycero-alpha-D-manno-Heptose 1,7-bisphosphate <=> D-glycero-alpha-D-manno-Heptose 1-phosphate. D-glycero-alpha-D-manno-Heptose 1,7-bisphosphate + H2O <=> D-glycero-alpha-D-manno-Heptose 1-phosphate + Orthophosphate (R09771, EC 3.1.3.83). Catalysed by D-glycero-D-manno-heptose 1,7-bisphosphate phosphatase: gmhB (Btheta7330_02885).
4) D-glycero-alpha-D-manno-Heptose 1-phosphate <=> GDP-D-glycero-alpha-D-manno-heptose. D-glycero-alpha-D-manno-Heptose 1-phosphate + GTP <=> GDP-D-glycero-alpha-D-manno-heptose + Diphosphate (R09772, EC 2.7.7.71). Catalysed by D-glycero-alpha-D-manno-heptose 1-phosphate guanylyltransferase: hddC_2 (Btheta7330_02886).

[Serine biosynthesis, glycerate-3P => serine (module M00020, complete in this genome)]
1) 3-Phospho-D-glycerate <=> 3-Phosphonooxypyruvate. 3-Phospho-D-glycerate + NAD+ <=> 3-Phosphonooxypyruvate + NADH + H+ (R01513, EC 1.1.1.95). Catalysed by D-3-phosphoglycerate dehydrogenase / 2-oxoglutarate reductase: serA (Btheta7330_02722).
2) 3-Phosphonooxypyruvate <=> O-Phospho-L-serine. O-Phospho-L-serine + 2-Oxoglutarate <=> 3-Phosphonooxypyruvate + L-Glutamate (R04173, EC 2.6.1.52). Catalysed by phosphoserine aminotransferase: serC (Btheta7330_02723).
3) O-Phospho-L-serine <=> L-Serine. O-Phospho-L-serine + H2O <=> L-Serine + Orthophosphate (R00582, EC 3.1.3.3). Catalysed by phosphoserine phosphatase: serB (Btheta7330_02457).

[Proline biosynthesis, glutamate => proline (module M00015, complete in this genome)]
1) L-Glutamate <=> L-Glutamyl 5-phosphate. ATP + L-Glutamate <=> ADP + L-Glutamyl 5-phosphate (R00239, EC 2.7.2.11). Catalysed by glutamate 5-kinase: proB (Btheta7330_04577).
2) L-Glutamyl 5-phosphate <=> L-Glutamate 5-semialdehyde. L-Glutamate 5-semialdehyde + Orthophosphate + NADP+ <=> L-Glutamyl 5-phosphate + NADPH + H+ (R03313, EC 1.2.1.41). Catalysed by glutamate-5-semialdehyde dehydrogenase: proA (Btheta7330_04578).
3) L-Glutamate 5-semialdehyde <=> (S)-1-Pyrroline-5-carboxylate. L-Glutamate 5-semialdehyde <=> (S)-1-Pyrroline-5-carboxylate + H2O (R03314). Non-enzymatic.
4) (S)-1-Pyrroline-5-carboxylate <=> L-Proline. L-Proline + NADP+ <=> (S)-1-Pyrroline-5-carboxylate + NADPH + H+ (R01251, EC 1.5.1.2). Catalysed by pyrroline-5-carboxylate reductase: proC_1 (Btheta7330_01110), proC_2 (Btheta7330_04532).

[Phosphatidylethanolamine (PE) biosynthesis, PA => PS => PE (module M00093, complete in this genome)]
1) Phosphatidate <=> CDP-diacylglycerol. CTP + Phosphatidate <=> Diphosphate + CDP-diacylglycerol (R01799, EC 2.7.7.41). Catalysed by phosphatidate cytidylyltransferase: cdsA_1 (Btheta7330_03623), cdsA_2 (Btheta7330_04250).
2) CDP-diacylglycerol <=> Phosphatidylserine. CDP-diacylglycerol + L-Serine <=> CMP + Phosphatidylserine (R01800, EC 2.7.8.8). Catalysed by CDP-diacylglycerol---serine O-phosphatidyltransferase: pgsA (Btheta7330_00810).
3) Phosphatidylserine <=> Phosphatidylethanolamine. Phosphatidylserine <=> Phosphatidylethanolamine + CO2 (R02055, EC 4.1.1.65). Catalysed by phosphatidylserine decarboxylase: Btheta7330_00811.

[CMP-KDN biosynthesis, Man-6P => CMP-KDN (module M00954, complete in this genome)]
1) D-Mannose 6-phosphate <=> 3-Deoxy-D-glycero-D-galacto-non-2-ulopyranosonate 9-phosphate. Phosphoenolpyruvate + D-Mannose 6-phosphate + H2O <=> 3-Deoxy-D-glycero-D-galacto-non-2-ulopyranosonate 9-phosphate + Orthophosphate (R11439, EC 2.5.1.132). Catalysed by 3-deoxy-D-glycero-D-galacto-nononate 9-phosphate synthase: neuB_1 (Btheta7330_01302), neuB_2 (Btheta7330_02995).
2) 3-Deoxy-D-glycero-D-galacto-non-2-ulopyranosonate 9-phosphate <=> 3-Deoxy-D-glycero-D-galacto-non-2-ulopyranosonate. 3-Deoxy-D-glycero-D-galacto-non-2-ulopyranosonate 9-phosphate + H2O <=> 3-Deoxy-D-glycero-D-galacto-non-2-ulopyranosonate + Orthophosphate (R11440, EC 3.1.3.103). Catalysed by 3-deoxy-D-glycero-D-galacto-nononate 9-phosphatase: Btheta7330_01303, Btheta7330_02993.
3) 3-Deoxy-D-glycero-D-galacto-non-2-ulopyranosonate <=> CMP-3-deoxy-D-glycero-D-galacto-non-2-ulopyranosonate. CTP + 3-Deoxy-D-glycero-D-galacto-non-2-ulopyranosonate <=> Diphosphate + CMP-3-deoxy-D-glycero-D-galacto-non-2-ulopyranosonate (R11441, EC 2.7.7.92). Catalysed by 3-deoxy-D-glycero-D-galacto-nononate cytidylyltransferase: Btheta7330_01301, Btheta7330_02996.

[GDP-Man biosynthesis, Man => GDP-Man (module M01015, complete in this genome)]
1) D-Mannose <=> D-Mannose 6-phosphate. ATP + D-Mannose <=> ADP + D-Mannose 6-phosphate (R01326, EC 2.7.1.1). Catalysed by hexokinase: Btheta7330_04294.
2) D-Mannose 6-phosphate <=> D-Mannose 1-phosphate (R01818, EC 5.4.2.8). Catalysed by phosphomannomutase: algC (Btheta7330_00542).
3) D-Mannose 1-phosphate <=> GDP-mannose. GTP + D-Mannose 1-phosphate <=> Diphosphate + GDP-mannose (R00885, EC 2.7.7.13). Catalysed by mannose-1-phosphate guanylyltransferase: rfbM (Btheta7330_00293), algA (Btheta7330_02054).

[Cysteine biosynthesis, serine => cysteine (module M00021, complete in this genome)]
1) L-Serine <=> O-Acetyl-L-serine. L-Serine + Acetyl-CoA <=> O-Acetyl-L-serine + CoA (R00586, EC 2.3.1.30). Catalysed by serine O-acetyltransferase: cysE_1 (Btheta7330_02117), cysE_2 (Btheta7330_02994), cysE_3 (Btheta7330_05047).
2) O-Acetyl-L-serine + Hydrogen sulfide <=> L-Cysteine. O-Acetyl-L-serine + Hydrogen sulfide <=> L-Cysteine + Acetate (R00897, EC 2.5.1.47). Catalysed by cysteine synthase: cysK1_1 (Btheta7330_00039), cysK1_2 (Btheta7330_01159).

[Phosphate acetyltransferase-acetate kinase pathway, acetyl-CoA => acetate (module M00579, complete in this genome)]
1) Acetyl-CoA <=> Acetyl phosphate. Acetyl-CoA + Orthophosphate <=> CoA + Acetyl phosphate (R00230, EC 2.3.1.8). Catalysed by phosphate acetyltransferase: pta_2 (Btheta7330_04604).
2) Acetyl phosphate <=> Acetate. ATP + Acetate <=> ADP + Acetyl phosphate (R00315, EC 2.7.2.1). Catalysed by acetate kinase: ackA (Btheta7330_04603).

[CAM (Crassulacean acid metabolism), light (module M00169, complete in this genome)]
1) (S)-Malate <=> Pyruvate + CO2. (S)-Malate + NADP+ <=> Pyruvate + CO2 + NADPH + H+ (R00216, EC 1.1.1.40). Catalysed by malate dehydrogenase (oxaloacetate-decarboxylating)(NADP+): maeB (Btheta7330_01079).
